A KEGG organism pathway
Organism: Propioniciclava coleopterorum (Prokaryotes > Bacteria > Actinomycetota > Propioniciclava)
Derived from the reference map by orthology, which does not show that the pathway is active here.
Only part of this genome's gene assignments is listed here. (part 1 of 4)

Reaction sequence 1
1. ADP <=> dADP. dADP + Thioredoxin disulfide + H2O <=> Thioredoxin + ADP (R02017, EC 1.17.4.1). Catalysed by ribonucleoside-diphosphate reductase alpha chain: nrdE (G7070_10425), G7070_15375; ribonucleoside-diphosphate reductase beta chain: nrdF (G7070_10420).
2. dADP <=> dATP. ATP + dADP <=> ADP + dATP (R01137, EC 2.7.4.6). Catalysed by nucleoside-diphosphate kinase: ndk (G7070_01140).
3. New starting compound: GDP <=> dGDP. dGDP + Thioredoxin disulfide + H2O <=> GDP + Thioredoxin (R02019, EC 1.17.4.1). Catalysed by ribonucleoside-diphosphate reductase alpha chain: nrdE, G7070_15375; ribonucleoside-diphosphate reductase beta chain: nrdF.
4. dGDP <=> dGTP. ATP + dGDP <=> ADP + dGTP (R01857, EC 2.7.4.6). Catalysed by nucleoside-diphosphate kinase: ndk.
5. New starting compound: CDP <=> dCDP. dCDP + Thioredoxin disulfide + H2O <=> Thioredoxin + CDP (R02024, EC 1.17.4.1). Catalysed by ribonucleoside-diphosphate reductase alpha chain: nrdE, G7070_15375; ribonucleoside-diphosphate reductase beta chain: nrdF.
6. dCDP <=> dCTP. ATP + dCDP <=> ADP + dCTP (R02326, EC 2.7.4.6). Catalysed by nucleoside-diphosphate kinase: ndk.
7. New starting compound: UDP <=> dUDP. dUDP + Thioredoxin disulfide + H2O <=> Thioredoxin + UDP (R02018, EC 1.17.4.1). Catalysed by ribonucleoside-diphosphate reductase alpha chain: nrdE, G7070_15375; ribonucleoside-diphosphate reductase beta chain: nrdF.
8. dUDP <=> dUTP. ATP + dUDP <=> ADP + dUTP (R02331, EC 2.7.4.6). Catalysed by nucleoside-diphosphate kinase: ndk.

Reaction sequence 2
1. L-Glutamate <=> N-Acetyl-L-glutamate. Acetyl-CoA + L-Glutamate <=> CoA + N-Acetyl-L-glutamate (R00259, EC 2.3.1.1). Catalysed by amino-acid N-acetyltransferase: G7070_07380; glutamate N-acetyltransferase / amino-acid N-acetyltransferase: argJ (G7070_14305).
2. N-Acetyl-L-glutamate <=> N-Acetyl-L-glutamate 5-phosphate. ATP + N-Acetyl-L-glutamate <=> ADP + N-Acetyl-L-glutamate 5-phosphate (R02649, EC 2.7.2.8). Catalysed by acetylglutamate kinase: argB (G7070_14310).
3. N-Acetyl-L-glutamate 5-phosphate <=> N-Acetyl-L-glutamate 5-semialdehyde. N-Acetyl-L-glutamate 5-semialdehyde + Orthophosphate + NADP+ <=> N-Acetyl-L-glutamate 5-phosphate + NADPH + H+ (R03443, EC 1.2.1.38). Catalysed by N-acetyl-gamma-glutamyl-phosphate reductase: G7070_14300.
4. N-Acetyl-L-glutamate 5-semialdehyde <=> N-Acetylornithine. N-Acetylornithine + 2-Oxoglutarate <=> N-Acetyl-L-glutamate 5-semialdehyde + L-Glutamate (R02283, EC 2.6.1.11). Catalysed by acetylornithine/N-succinyldiaminopimelate aminotransferase: G7070_14315.
5. N-Acetylornithine <=> L-Ornithine. N-Acetylornithine + L-Glutamate <=> L-Ornithine + N-Acetyl-L-glutamate (R02282, EC 2.3.1.35). Catalysed by glutamate N-acetyltransferase / amino-acid N-acetyltransferase: argJ.

Reaction sequence 3
1. D-Fructose 6-phosphate + D-Glyceraldehyde 3-phosphate <=> D-Erythrose 4-phosphate + D-Xylulose 5-phosphate (R01067, EC 2.2.1.1). Catalysed by transketolase: G7070_10535.
2. D-Erythrose 4-phosphate + D-Fructose 6-phosphate <=> Sedoheptulose 7-phosphate + D-Glyceraldehyde 3-phosphate. Sedoheptulose 7-phosphate + D-Glyceraldehyde 3-phosphate <=> D-Erythrose 4-phosphate + D-Fructose 6-phosphate (R08575, EC 2.2.1.2). Catalysed by transaldolase: tal (G7070_12925).
3. Sedoheptulose 7-phosphate + D-Glyceraldehyde 3-phosphate <=> D-Ribose 5-phosphate + D-Xylulose 5-phosphate (R01641, EC 2.2.1.1). Catalysed by transketolase: G7070_10535.
4. D-Xylulose 5-phosphate <=> D-Ribulose 5-phosphate. D-Ribulose 5-phosphate <=> D-Xylulose 5-phosphate (R01529, EC 5.1.3.1). Catalysed by ribulose-phosphate 3-epimerase: rpe (G7070_16335).
5. D-Ribulose 5-phosphate <=> D-Ribose 5-phosphate. D-Ribose 5-phosphate <=> D-Ribulose 5-phosphate (R01056, EC 5.3.1.6). Catalysed by ribose 5-phosphate isomerase B: rpiB (G7070_17225).

Reaction sequence 4 (genes listed for only part of it)
1. UDP <=> dUDP. Reaction R02018 (nrdE, G7070_15375, nrdF), as in step 7 of reaction sequence 1.
2. dUDP <=> dUTP. Reaction R02331 (ndk), as in step 8 of reaction sequence 1.
3. dUTP <=> dUMP. dUTP + H2O <=> dUMP + Diphosphate (R02100, EC 3.6.1.23). Catalysed by dUTP diphosphatase: dut (G7070_15620).
4. dUMP <=> dTMP. Reaction R02101 or R06613.
5. dTMP <=> dTDP. ATP + dTMP <=> ADP + dTDP (R02094, EC 2.7.4.9). Catalysed by dTMP kinase: tmk (G7070_05325).
6. dTDP <=> dTTP. ATP + dTDP <=> ADP + dTTP (R02093, EC 2.7.4.6). Catalysed by nucleoside-diphosphate kinase: ndk.

Reaction sequence 5
1. 3-Methyl-2-oxobutanoic acid + Acetyl-CoA <=> alpha-Isopropylmalate. alpha-Isopropylmalate + CoA <=> Acetyl-CoA + 3-Methyl-2-oxobutanoic acid + H2O (R01213, EC 2.3.3.13). Catalysed by 2-isopropylmalate synthase: leuA (G7070_00450), G7070_15170.
2. alpha-Isopropylmalate => (2R,3S)-3-Isopropylmalate. alpha-Isopropylmalate <=> 2-Isopropylmaleate + H2O (R03968, EC 4.2.1.33). Catalysed by 3-isopropylmalate/(R)-2-methylmalate dehydratase large subunit: leuC (G7070_15240); 3-isopropylmalate/(R)-2-methylmalate dehydratase small subunit: leuD (G7070_15245). Then: (2R,3S)-3-Isopropylmalate <=> 2-Isopropylmaleate + H2O (R04001, EC 4.2.1.33). Catalysed by 3-isopropylmalate/(R)-2-methylmalate dehydratase large subunit: leuC; 3-isopropylmalate/(R)-2-methylmalate dehydratase small subunit: leuD.
3. (2R,3S)-3-Isopropylmalate <=> 4-Methyl-2-oxopentanoate. (2R,3S)-3-Isopropylmalate + NAD+ <=> (2S)-2-Isopropyl-3-oxosuccinate + NADH + H+ (R04426, EC 1.1.1.85). Catalysed by 3-isopropylmalate dehydrogenase: G7070_15135. Then: 4-Methyl-2-oxopentanoate + CO2 <=> (2S)-2-Isopropyl-3-oxosuccinate (R01652). Non-enzymatic.

Reaction sequence 6 (genes listed for only part of it)
1. Pyruvate + Thiamin diphosphate => 2-(alpha-Hydroxyethyl)thiamine diphosphate. Pyruvate + Thiamin diphosphate <=> 2-(alpha-Hydroxyethyl)thiamine diphosphate + CO2 (R00014, EC 1.2.4.1, 2.2.1.6). Catalysed by pyruvate dehydrogenase E1 component: aceE (G7070_14435); acetolactate synthase I/II/III large subunit: G7070_10445; acetolactate synthase I/III small subunit: ilvN (G7070_15115).
2. 2-(alpha-Hydroxyethyl)thiamine diphosphate + Enzyme N6-(lipoyl)lysine <=> [Dihydrolipoyllysine-residue acetyltransferase] S-acetyldihydrolipoyllysine + Thiamin diphosphate (R03270, EC 1.2.4.1). Catalysed by pyruvate dehydrogenase E1 component: aceE.
3. [Dihydrolipoyllysine-residue acetyltransferase] S-acetyldihydrolipoyllysine => Acetyl-CoA + Enzyme N6-(dihydrolipoyl)lysine. Reaction R02569.
* Alternative to steps 1-3: Pyruvate <=> Acetyl-CoA. Pyruvate + CoA + NAD+ <=> Acetyl-CoA + CO2 + NADH + H+ (R00209, EC 1.2.1.104). Catalysed by pyruvate dehydrogenase E1 component: aceE; dihydrolipoyl dehydrogenase: lpdA (G7070_16000). Alternatively: 2 Reduced ferredoxin + Acetyl-CoA + CO2 + 2 H+ <=> 2 Oxidized ferredoxin + Pyruvate + CoA (R01196, EC 1.2.7.1, 1.2.7.11). Catalysed by 2-oxoglutarate/2-oxoacid ferredoxin oxidoreductase subunit beta: G7070_03250; pyruvate-ferredoxin/flavodoxin oxidoreductase: nifJ (G7070_10080). Alternatively: Pyruvate + CoA + Oxidized flavodoxin <=> Acetyl-CoA + CO2 + Reduced flavodoxin (R10866, EC 1.2.8.1). Catalysed by pyruvate-ferredoxin/flavodoxin oxidoreductase: nifJ.
4. Enzyme N6-(dihydrolipoyl)lysine <=> Enzyme N6-(lipoyl)lysine. Enzyme N6-(dihydrolipoyl)lysine + NAD+ <=> Enzyme N6-(lipoyl)lysine + NADH + H+ (R07618, EC 1.8.1.4). Catalysed by dihydrolipoyl dehydrogenase: lpdA.

Reaction sequence 7
1. D-Glucose 1-phosphate <=> dTDP-glucose. dTTP + D-Glucose 1-phosphate <=> Diphosphate + dTDP-glucose (R02328, EC 2.7.7.24). Catalysed by glucose-1-phosphate thymidylyltransferase: G7070_09680, rfbA (G7070_10790), G7070_17400.
2. dTDP-glucose <=> dTDP-4-oxo-6-deoxy-D-glucose. dTDP-glucose <=> dTDP-4-oxo-6-deoxy-D-glucose + H2O (R06513, EC 4.2.1.46). Catalysed by dTDP-glucose 4,6-dehydratase: rfbB (G7070_10780).
3. dTDP-4-oxo-6-deoxy-D-glucose <=> dTDP-4-dehydro-beta-L-rhamnose (R06514, EC 5.1.3.13). Catalysed by dTDP-4-dehydrorhamnose 3,5-epimerase/reductase: G7070_10785.
4. dTDP-4-dehydro-beta-L-rhamnose <=> dTDP-L-rhamnose. dTDP-L-rhamnose + NADP+ <=> dTDP-4-dehydro-beta-L-rhamnose + NADPH + H+ (R02777, EC 1.1.1.133). Catalysed by dTDP-4-dehydrorhamnose 3,5-epimerase/reductase: G7070_10785.

Reaction sequence 8
1. Octanoyl-[acp] <=> [Lipoyl-carrier protein E2]-N6-octanoyl-L-lysine. Octanoyl-[acp] + Lipoyl-carrier protein E2 <=> [Lipoyl-carrier protein E2]-N6-octanoyl-L-lysine + Acyl-carrier protein (R12427, EC 2.3.1.181). Catalysed by lipoyl(octanoyl) transferase: lipB (G7070_12300).
2. [Lipoyl-carrier protein E2]-N6-octanoyl-L-lysine <=> Enzyme N6-(dihydrolipoyl)lysine. [Lipoyl-carrier protein E2]-N6-octanoyl-L-lysine + [Fe-S] cluster scaffold protein carrying a [4Fe-4S]2+ cluster + 2 S-Adenosyl-L-methionine + 2 Reduced [2Fe-2S] ferredoxin + 8 H+ <=> Enzyme N6-(dihydrolipoyl)lysine + [Fe-S] cluster scaffold protein + 2 Hydrogen sulfide + 4 Fe2+ + 2 L-Methionine + 2 5'-Deoxyadenosine + 2 Oxidized [2Fe-2S] ferredoxin (R12423, EC 2.8.1.8). Catalysed by lipoyl synthase: lipA (G7070_12290).
3. From the substrate of step 1: Octanoyl-[acp] <=> [Glycine cleavage system H]-N6-octanoyl-L-lysine. Octanoyl-[acp] + Glycine cleavage system H <=> [Glycine cleavage system H]-N6-octanoyl-L-lysine + Acyl-carrier protein (R12428, EC 2.3.1.181). Catalysed by lipoyl(octanoyl) transferase: lipB.
4. [Glycine cleavage system H]-N6-octanoyl-L-lysine <=> Dihydrolipoylprotein. [Glycine cleavage system H]-N6-octanoyl-L-lysine + [Fe-S] cluster scaffold protein carrying a [4Fe-4S]2+ cluster + 2 S-Adenosyl-L-methionine + 2 Reduced [2Fe-2S] ferredoxin + 8 H+ <=> Dihydrolipoylprotein + [Fe-S] cluster scaffold protein + 2 Hydrogen sulfide + 4 Fe2+ + 2 L-Methionine + 2 5'-Deoxyadenosine + 2 Oxidized [2Fe-2S] ferredoxin (R12424, EC 2.8.1.8). Catalysed by lipoyl synthase: lipA.

Reaction sequence 9
1. Propanoyl-CoA <=> (S)-Methylmalonyl-CoA. ATP + Propanoyl-CoA + HCO3- <=> ADP + Orthophosphate + (S)-Methylmalonyl-CoA (R01859, EC 6.4.1.3). Catalysed by acetyl-CoA/propionyl-CoA/long-chain acyl-CoA carboxylase, biotin carboxylase, biotin carboxyl carrier protein: G7070_02415; acetyl-CoA/propionyl-CoA carboxylase carboxyl transferase subunit: G7070_00775.
2. (S)-Methylmalonyl-CoA <=> (R)-Methylmalonyl-CoA. (R)-Methylmalonyl-CoA <=> (S)-Methylmalonyl-CoA (R02765, EC 5.1.99.1). Catalysed by methylmalonyl-CoA/ethylmalonyl-CoA epimerase: mce (G7070_15040).
3. (R)-Methylmalonyl-CoA <=> Succinyl-CoA (R00833, EC 5.4.99.2). Catalysed by methylmalonyl-CoA mutase: mutA (G7070_02985), scpA (G7070_02990).

Reaction sequence 10
1. alpha-D-Glucose <=> alpha-D-Glucose 6-phosphate. ATP + alpha-D-Glucose <=> ADP + alpha-D-Glucose 6-phosphate (R01786, EC 2.7.1.2). Catalysed by glucokinase: G7070_08760, G7070_14010, G7070_16120, G7070_16965.
2. alpha-D-Glucose 6-phosphate <=> D-Glucose 1-phosphate. D-Glucose 1-phosphate <=> alpha-D-Glucose 6-phosphate (R00959, EC 5.4.2.2). Catalysed by phosphoglucomutase: G7070_17000.
3. D-Glucose 1-phosphate <=> UDP-glucose. UTP + D-Glucose 1-phosphate <=> Diphosphate + UDP-glucose (R00289, EC 2.7.7.9). Catalysed by UTP--glucose-1-phosphate uridylyltransferase: G7070_04530.

Reaction sequence 11
1. Nitrate <=> Nitrite. Nitrite + Acceptor + H2O <=> Nitrate + Reduced acceptor (R00798, EC 1.7.99.-). Catalysed by nitrate reductase / nitrite oxidoreductase, alpha subunit: G7070_12205; nitrate reductase / nitrite oxidoreductase, beta subunit: narH (G7070_12200); nitrate reductase gamma subunit: narI (G7070_12190). Alternatively: Nitrate + Hydroquinone <=> Nitrite + Quinone + H2O (R09497, EC 1.7.5.1). Catalysed by nitrate reductase / nitrite oxidoreductase, alpha subunit: G7070_12205; nitrate reductase / nitrite oxidoreductase, beta subunit: narH; nitrate reductase gamma subunit: narI.
2. Nitrite <=> Ammonia. Ammonia + 2 H2O + 6 Ferricytochrome c <=> Nitrite + 6 Ferrocytochrome c + 6 H+ (R05712, EC 1.7.2.2). Catalysed by cytochrome c nitrite reductase small subunit: nrfH (G7070_06465).

Reaction sequence 12
1. Carbamoyl phosphate + L-Ornithine <=> L-Citrulline. Carbamoyl phosphate + L-Ornithine <=> Orthophosphate + L-Citrulline (R01398, EC 2.1.3.3). Catalysed by ornithine carbamoyltransferase: argF (G7070_09235).
2. L-Citrulline + L-Aspartate <=> N-(L-Arginino)succinate. ATP + L-Citrulline + L-Aspartate <=> AMP + Diphosphate + N-(L-Arginino)succinate (R01954, EC 6.3.4.5). Catalysed by argininosuccinate synthase: argG (G7070_00440).
3. N-(L-Arginino)succinate <=> L-Arginine + Fumarate. N-(L-Arginino)succinate <=> Fumarate + L-Arginine (R01086, EC 4.3.2.1). Catalysed by argininosuccinate lyase: argH (G7070_14325), G7070_16490.

Reaction sequence 13 (genes listed for only part of it)
1. D-Fructose 6-phosphate <=> D-Glucosamine 6-phosphate. L-Glutamine + D-Fructose 6-phosphate <=> L-Glutamate + D-Glucosamine 6-phosphate (R00768, EC 2.6.1.16). Catalysed by glutamine---fructose-6-phosphate transaminase (isomerizing): G7070_14030.
2. D-Glucosamine 6-phosphate <=> alpha-D-Glucosamine 1-phosphate. Reaction R02060.
3. alpha-D-Glucosamine 1-phosphate <=> N-Acetyl-alpha-D-glucosamine 1-phosphate. Acetyl-CoA + alpha-D-Glucosamine 1-phosphate <=> CoA + N-Acetyl-alpha-D-glucosamine 1-phosphate (R05332, EC 2.3.1.157). Catalysed by bifunctional UDP-N-acetylglucosamine pyrophosphorylase / glucosamine-1-phosphate N-acetyltransferase: glmU (G7070_04145).
4. N-Acetyl-alpha-D-glucosamine 1-phosphate <=> UDP-N-acetyl-alpha-D-glucosamine. UTP + N-Acetyl-alpha-D-glucosamine 1-phosphate <=> Diphosphate + UDP-N-acetyl-alpha-D-glucosamine (R00416, EC 2.7.7.23). Catalysed by bifunctional UDP-N-acetylglucosamine pyrophosphorylase / glucosamine-1-phosphate N-acetyltransferase: glmU.

Reaction sequence 14
1. D-Fructose 6-phosphate <=> D-Mannose 6-phosphate. D-Mannose 6-phosphate <=> D-Fructose 6-phosphate (R00772, EC 5.3.1.8). Catalysed by mannose-6-phosphate isomerase: manA (G7070_00410), G7070_04640.
2. D-Mannose 6-phosphate <=> D-Mannose 1-phosphate (R01818, EC 5.4.2.8). Catalysed by phosphomannomutase: manB (G7070_02315), G7070_02445.
3. D-Mannose 1-phosphate <=> GDP-mannose. GTP + D-Mannose 1-phosphate <=> Diphosphate + GDP-mannose (R00885, EC 2.7.7.13). Catalysed by mannose-1-phosphate guanylyltransferase: G7070_02340.

Reaction sequence 15
1. L-Serine <=> O-Acetyl-L-serine. L-Serine + Acetyl-CoA <=> O-Acetyl-L-serine + CoA (R00586, EC 2.3.1.30). Catalysed by serine O-acetyltransferase: cysE (G7070_02510), cysE (G7070_06865).
2. O-Acetyl-L-serine + Hydrogen sulfide <=> L-Cysteine. O-Acetyl-L-serine + Hydrogen sulfide <=> L-Cysteine + Acetate (R00897, EC 2.5.1.47). Catalysed by cysteine synthase: cysK (G7070_06795).

Reaction sequence 16 (genes listed for only part of it)
1. Chorismate <=> Prephenate (R01715, EC 5.4.99.5). Catalysed by chorismate mutase: G7070_02530.
2. Prephenate <=> Phenylpyruvate. Prephenate <=> Phenylpyruvate + H2O + CO2 (R01373, EC 4.2.1.51). Catalysed by prephenate dehydratase: pheA (G7070_09305).
3. Phenylpyruvate <=> L-Phenylalanine. Reaction R00694.

Reaction sequence 17
1. Acetyl-CoA <=> Acetyl phosphate. Acetyl-CoA + Orthophosphate <=> CoA + Acetyl phosphate (R00230, EC 2.3.1.8). Catalysed by phosphate acetyltransferase: pta (G7070_09030).
2. Acetyl phosphate <=> Acetate. ATP + Acetate <=> ADP + Acetyl phosphate (R00315, EC 2.7.2.1). Catalysed by acetate kinase: G7070_09025.

Reaction sequence 18
1. Phosphoenolpyruvate + CO2 <=> Oxaloacetate. Orthophosphate + Oxaloacetate <=> H2O + Phosphoenolpyruvate + CO2 (R00345, EC 4.1.1.31). Catalysed by phosphoenolpyruvate carboxylase: ppc (G7070_16900).
2. Oxaloacetate <=> (S)-Malate. (S)-Malate + NAD+ <=> Oxaloacetate + NADH + H+ (R00342, EC 1.1.1.37). Catalysed by malate dehydrogenase: G7070_13270.

Reaction sequence 19
1. UDP-glucose <=> UDP-alpha-D-galactose (R00291, EC 5.1.3.2). Catalysed by UDP-glucose 4-epimerase: galE (G7070_02600).
2. UDP-alpha-D-galactose <=> UDP-alpha-D-galactofuranose (R00505, EC 5.4.99.9). Catalysed by UDP-galactopyranose mutase: glf (G7070_13310).

Reaction sequence 20 (genes listed for only part of it)
1. beta-D-Glucose 6-phosphate <=> D-Glucono-1,5-lactone 6-phosphate. Reaction R02736 or R10907.
2. D-Glucono-1,5-lactone 6-phosphate <=> 6-Phospho-D-gluconate. D-Glucono-1,5-lactone 6-phosphate + H2O <=> 6-Phospho-D-gluconate (R02035, EC 3.1.1.31). Catalysed by 6-phosphogluconolactonase: pgl (G7070_12910).
3. 6-Phospho-D-gluconate <=> D-Ribulose 5-phosphate. 6-Phospho-D-gluconate + NADP+ <=> D-Ribulose 5-phosphate + CO2 + NADPH + H+ (R01528, EC 1.1.1.44). Catalysed by 6-phosphogluconate dehydrogenase: gndA (G7070_01375). Alternatively: 6-Phospho-D-gluconate + NAD+ <=> D-Ribulose 5-phosphate + CO2 + NADH + H+ (R10221, EC 1.1.1.343). Catalysed by 6-phosphogluconate dehydrogenase: gndA.
4. D-Ribulose 5-phosphate <=> D-Xylulose 5-phosphate. Reaction R01529 (rpe), as in step 4 of reaction sequence 3.
5. From the product of step 3: D-Ribulose 5-phosphate <=> D-Ribose 5-phosphate. Reaction R01056 (rpiB), as in step 5 of reaction sequence 3.
6. D-Ribose 5-phosphate + D-Xylulose 5-phosphate <=> Sedoheptulose 7-phosphate + D-Glyceraldehyde 3-phosphate. Reaction R01641 (G7070_10535), as in step 3 of reaction sequence 3.
7. Sedoheptulose 7-phosphate + D-Glyceraldehyde 3-phosphate <=> D-Erythrose 4-phosphate + D-Fructose 6-phosphate. Reaction R08575 (tal), as in step 2 of reaction sequence 3.
8. D-Erythrose 4-phosphate + D-Xylulose 5-phosphate <=> D-Fructose 6-phosphate + D-Glyceraldehyde 3-phosphate. Reaction R01067 (G7070_10535), as in step 1 of reaction sequence 3.
9. D-Fructose 6-phosphate <=> alpha-D-Glucose 6-phosphate. alpha-D-Glucose 6-phosphate <=> D-Fructose 6-phosphate (R13199, EC 5.3.1.9). Catalysed by glucose-6-phosphate isomerase: pgi (G7070_10690).
10. alpha-D-Glucose 6-phosphate <=> beta-D-Glucose 6-phosphate (R02739, EC 5.1.3.15, 5.3.1.9). Catalysed by glucose-6-phosphate 1-epimerase: G7070_10770; glucose-6-phosphate isomerase: pgi.

Reaction sequence 21 (genes listed for only part of it)
1. Acetyl-CoA <=> Pyruvate. Reaction R01196 (G7070_03250, nifJ), as in the alternative to steps 1-3 of reaction sequence 6. Alternatively: Reaction R10866 (nifJ), as in the alternative to steps 1-3 of reaction sequence 6.
2. Pyruvate <=> Phosphoenolpyruvate. ATP + Pyruvate + Orthophosphate <=> AMP + Phosphoenolpyruvate + Diphosphate (R00206, EC 2.7.9.1). Catalysed by pyruvate, orthophosphate dikinase: G7070_04000.
3. Phosphoenolpyruvate <=> Oxaloacetate. Reaction R00345 (ppc), as in step 1 of reaction sequence 18.
* Alternative to steps 2-3: Pyruvate <=> Oxaloacetate. ATP + Pyruvate + HCO3- <=> ADP + Orthophosphate + Oxaloacetate (R00344, EC 6.4.1.1). Catalysed by pyruvate carboxylase: G7070_07350.
4. Oxaloacetate <=> (S)-Malate. Reaction R00342 (G7070_13270), as in step 2 of reaction sequence 18.
5. (S)-Malate <=> Fumarate. (S)-Malate <=> Fumarate + H2O (R01082, EC 4.2.1.2). Catalysed by fumarate hydratase, class I: G7070_07370; fumarate hydratase, class II: fumC (G7070_09775).
6. Fumarate <=> Succinate. Quinone + Succinate <=> Hydroquinone + Fumarate (R02164, EC 1.3.5.1). Catalysed by succinate dehydrogenase cytochrome b subunit: G7070_13855.
7. Succinate <=> Succinyl-CoA. ATP + Succinate + CoA <=> ADP + Orthophosphate + Succinyl-CoA (R00405, EC 6.2.1.5). Catalysed by succinyl-CoA synthetase alpha subunit: sucD (G7070_13210); succinyl-CoA synthetase beta subunit: sucC (G7070_13205).
8. Succinyl-CoA <=> 2-Oxoglutarate. 2 Reduced ferredoxin + Succinyl-CoA + CO2 + 2 H+ <=> 2 Oxidized ferredoxin + 2-Oxoglutarate + CoA (R01197, EC 1.2.7.11, 1.2.7.3). Catalysed by 2-oxoglutarate/2-oxoacid ferredoxin oxidoreductase subunit beta: G7070_03250.
9. 2-Oxoglutarate <=> Isocitrate. Reaction R00267.
10. Isocitrate <=> cis-Aconitate. Reaction R01900.
11. cis-Aconitate <=> Citrate. Reaction R01325.
12. Citrate <=> (3S)-Citryl-CoA. Reaction R01322.
13. (3S)-Citryl-CoA <=> Oxaloacetate + Acetyl-CoA. Reaction R00354.

Reaction sequence 22 (genes listed for only part of it)
1. CO2 + D-Ribulose 1,5-bisphosphate <=> 3-Phospho-D-glycerate. Reaction R00024.
2. 3-Phospho-D-glycerate <=> 3-Phospho-D-glyceroyl phosphate. Reaction R01512.
3. 3-Phospho-D-glyceroyl phosphate <=> D-Glyceraldehyde 3-phosphate. D-Glyceraldehyde 3-phosphate + Orthophosphate + NAD+ <=> 3-Phospho-D-glyceroyl phosphate + NADH + H+ (R01061, EC 1.2.1.12). Catalysed by glyceraldehyde 3-phosphate dehydrogenase (phosphorylating): gap (G7070_12880).
4. D-Glyceraldehyde 3-phosphate <=> Glycerone phosphate. Reaction R01015.
5. D-Glyceraldehyde 3-phosphate + Glycerone phosphate <=> D-Fructose 1,6-bisphosphate. D-Fructose 1,6-bisphosphate <=> Glycerone phosphate + D-Glyceraldehyde 3-phosphate (R01068, EC 4.1.2.13). Catalysed by fructose-bisphosphate aldolase, class II: fbaA (G7070_11005).
6. D-Fructose 1,6-bisphosphate <=> D-Fructose 6-phosphate. Reaction R00762.
7. D-Fructose 6-phosphate + D-Glyceraldehyde 3-phosphate <=> D-Erythrose 4-phosphate + D-Xylulose 5-phosphate. Reaction R01067 (G7070_10535), as in step 1 of reaction sequence 3.
8. D-Erythrose 4-phosphate + Glycerone phosphate <=> Sedoheptulose 1,7-bisphosphate. Sedoheptulose 1,7-bisphosphate <=> Glycerone phosphate + D-Erythrose 4-phosphate (R01829, EC 4.1.2.13). Catalysed by fructose-bisphosphate aldolase, class II: fbaA.
9. From the product of step 7: D-Erythrose 4-phosphate + D-Fructose 6-phosphate <=> Sedoheptulose 7-phosphate + D-Glyceraldehyde 3-phosphate. Reaction R08575 (tal), as in step 2 of reaction sequence 3.
10. From the product of step 8: Sedoheptulose 1,7-bisphosphate <=> Sedoheptulose 7-phosphate. Reaction R01845.
11. Sedoheptulose 7-phosphate + D-Glyceraldehyde 3-phosphate <=> D-Ribose 5-phosphate + D-Xylulose 5-phosphate. Reaction R01641 (G7070_10535), as in step 3 of reaction sequence 3.
12. D-Ribose 5-phosphate <=> D-Ribulose 5-phosphate. Reaction R01056 (rpiB), as in step 5 of reaction sequence 3.
13. From the product of step 11: D-Xylulose 5-phosphate <=> D-Ribulose 5-phosphate. Reaction R01529 (rpe), as in step 4 of reaction sequence 3.
14. D-Ribulose 5-phosphate <=> D-Ribulose 1,5-bisphosphate. Reaction R01523.

Reaction sequence 23 (genes listed for only part of it)
1. Pyruvate <=> (S)-2-Acetolactate. (S)-2-Acetolactate + CO2 <=> 2 Pyruvate (R00226, EC 2.2.1.6). Catalysed by acetolactate synthase I/II/III large subunit: G7070_10445; acetolactate synthase I/III small subunit: ilvN.
2. (S)-2-Acetolactate <=> 3-Hydroxy-3-methyl-2-oxobutanoic acid (R05071, EC 1.1.1.86). Catalysed by ketol-acid reductoisomerase: ilvC (G7070_15120).
3. 3-Hydroxy-3-methyl-2-oxobutanoic acid => (R)-2,3-Dihydroxy-3-methylbutanoate. (R)-2,3-Dihydroxy-3-methylbutanoate + NADP+ <=> 3-Hydroxy-3-methyl-2-oxobutanoic acid + NADPH + H+ (R04440, EC 1.1.1.86). Catalysed by ketol-acid reductoisomerase: ilvC.
* Alternative to steps 2-3: (S)-2-Acetolactate => (R)-2,3-Dihydroxy-3-methylbutanoate. (R)-2,3-Dihydroxy-3-methylbutanoate + NADP+ <=> (S)-2-Acetolactate + NADPH + H+ (R04439, EC 1.1.1.86). Catalysed by ketol-acid reductoisomerase: ilvC.
4. (R)-2,3-Dihydroxy-3-methylbutanoate <=> 3-Methyl-2-oxobutanoic acid. Reaction R04441.
5. 3-Methyl-2-oxobutanoic acid <=> L-Valine. Reaction R01214.
6. New starting compound: 2-Oxobutanoate <=> (S)-2-Aceto-2-hydroxybutanoate. Pyruvate + 2-Oxobutanoate <=> (S)-2-Aceto-2-hydroxybutanoate + CO2 (R08648, EC 2.2.1.6). Catalysed by acetolactate synthase I/II/III large subunit: G7070_10445; acetolactate synthase I/III small subunit: ilvN.
7. (S)-2-Aceto-2-hydroxybutanoate <=> (R)-3-Hydroxy-3-methyl-2-oxopentanoate (R05069, EC 1.1.1.86). Catalysed by ketol-acid reductoisomerase: ilvC.
8. (R)-3-Hydroxy-3-methyl-2-oxopentanoate => (R)-2,3-Dihydroxy-3-methylpentanoate. (R)-2,3-Dihydroxy-3-methylpentanoate + NADP+ <=> (R)-3-Hydroxy-3-methyl-2-oxopentanoate + NADPH + H+ (R05068, EC 1.1.1.86). Catalysed by ketol-acid reductoisomerase: ilvC.
9. (R)-2,3-Dihydroxy-3-methylpentanoate <=> (S)-3-Methyl-2-oxopentanoic acid. Reaction R05070.
10. (S)-3-Methyl-2-oxopentanoic acid <=> L-Isoleucine. Reaction R02199.

Reaction sequence 24 (genes listed for only part of it)
1. alpha-D-Glucose <=> alpha-D-Glucose 6-phosphate. Reaction R01786 (G7070_08760, G7070_14010, G7070_16120, G7070_16965), as in step 1 of reaction sequence 10.
2. alpha-D-Glucose 6-phosphate <=> D-Fructose 6-phosphate. Reaction R13199 (pgi), as in step 9 of reaction sequence 20.
3. D-Fructose 6-phosphate <=> D-Fructose 1,6-bisphosphate. ATP + D-Fructose 6-phosphate <=> ADP + D-Fructose 1,6-bisphosphate (R00756, EC 2.7.1.11). Catalysed by 6-phosphofructokinase 2: G7070_03980.
4. D-Fructose 1,6-bisphosphate <=> Glycerone phosphate + D-Glyceraldehyde 3-phosphate. Reaction R01068 (fbaA), as in step 5 of reaction sequence 22.
5. Glycerone phosphate <=> D-Glyceraldehyde 3-phosphate. Reaction R01015.
6. D-Glyceraldehyde 3-phosphate <=> 3-Phospho-D-glyceroyl phosphate. Reaction R01061 (gap), as in step 3 of reaction sequence 22.
7. 3-Phospho-D-glyceroyl phosphate <=> 3-Phospho-D-glycerate. Reaction R01512.
8. 3-Phospho-D-glycerate <=> 2-Phospho-D-glycerate. Reaction R01518.
9. 2-Phospho-D-glycerate <=> Phosphoenolpyruvate. 2-Phospho-D-glycerate <=> Phosphoenolpyruvate + H2O (R00658, EC 4.2.1.11). Catalysed by enolase 1/2/3: eno (G7070_04085).
10. Phosphoenolpyruvate <=> Pyruvate. ATP + Pyruvate <=> ADP + Phosphoenolpyruvate (R00200, EC 2.7.1.40). Catalysed by pyruvate kinase: pyk (G7070_12745).

Name of this pathway: Metabolic pathways - Propioniciclava coleopterorum
KEGG pathway prv01100
Class: Pathway map
